1,3-propanediol biosynthesis (engineered) in an organism or community that the file does not name
Subsystem of GCA_002925905.1 (dienerlab/2026_strain_course), a genome-scale metabolic model of an organism or community that the file does not name. It holds 70 reactions and 19 genes.

1. ATP:D-fructose 6-phosphotransferase, EC 2.7.1.1, 2.7.1.2
   ATP + D-Fructose -> H+ + ADP + D-fructose-6-phosphate  (cytosol)
   Genes: PRDB01000006_1_285 or PRDB01000008_1_246 or PRDB01000009_1_21
   KEGG R00760; MetaNetX MNXR106668

2. ATP:D-fructose-6-phosphate 1-phosphotransferase, EC 2.7.1.11
   ATP + D-fructose-6-phosphate -> H+ + ADP + D-fructose-1,6-bisphosphate  (cytosol)
   Genes: PRDB01000001_1_343 or PRDB01000002_1_207
   KEGG R00756; MetaNetX MNXR106666

3. D-fructose-1,6-bisphosphate D-glyceraldehyde-3-phosphate-lyase (glycerone-phosphate-forming), EC 4.1.2.13
   D-fructose-1,6-bisphosphate <-> Glycerone-phosphate + Glyceraldehyde3-phosphate  (cytosol)
   Genes: PRDB01000004_1_10 or PRDB01000004_1_194 or PRDB01000029_1_5
   KEGG R01068; MetaNetX MNXR99459

4. sn-Glycerol-3-phosphate:NAD+ 2-oxidoreductase, EC 1.1.1.94
   H+ + NADH + Glycerone-phosphate -> NAD + Glycerol-3-phosphate  (cytosol)
   Genes: PRDB01000001_1_62
   KEGG R00842; MetaNetX MNXR99876

5. sn-glycerol-3-phosphate phosphohydrolase, EC 3.1.3.21
   H2O + Glycerol-3-phosphate -> Phosphate + Glycerol  (cytosol)
   KEGG R00841; MetaNetX MNXR99894

6. glycerol hydro-lyase (3-hydroxypropanal-forming), EC 4.2.1.30
   Glycerol -> H2O + 3-Hydroxypropanal  (cytosol)
   Genes: PRDB01000015_1_159 and PRDB01000015_1_160
   KEGG R01047; MetaNetX MNXR100324

7. Glycerol hydro-lyase, EC 4.2.1.30
   Glycerol -> H2O + Lactaldehyde  (cytosol)
   Genes: PRDB01000015_1_159 and PRDB01000015_1_160

8. Glycerol hydro-lyase, EC 4.2.1.30
   Glycerol -> H2O + L-Lactaldehyde  (cytosol)
   Genes: PRDB01000015_1_159 and PRDB01000015_1_160

9. Glycerol hydro-lyase, EC 4.2.1.30
   Glycerol -> H2O + D-Lactaldehyde  (cytosol)
   Genes: PRDB01000015_1_159 and PRDB01000015_1_160

10. Sedoheptulose 1,7-bisphosphate D-glyceraldehyde-3-phosphate-lyase, EC 4.1.2.13
   Sedoheptulose 1,7-bisphosphate <-> Glycerone-phosphate + D-Erythrose4-phosphate  (cytosol)
   Genes: PRDB01000004_1_10 or PRDB01000004_1_194 or PRDB01000029_1_5
   KEGG R01829; MetaNetX MNXR99461

11. D-Fructose 1-phosphate D-glyceraldehyde-3-phosphate-lyase, EC 4.1.2.13
   D-fructose-1-phosphate <-> Glycerone-phosphate + D-Glyceraldehyde  (cytosol)
   Genes: PRDB01000004_1_10 or PRDB01000004_1_194 or PRDB01000029_1_5
   KEGG R02568; MetaNetX MNXR99460

12. beta-D-fructose-1,6-bisphosphate D-glyceraldehyde-3-phosphate-lyase (glycerone-phosphate-forming), EC 4.1.2.13
   1,6-di-O-phosphonato-beta-D-fructofuranose <-> Glycerone-phosphate + Glyceraldehyde3-phosphate  (cytosol)
   Genes: PRDB01000004_1_10 or PRDB01000004_1_194 or PRDB01000029_1_5

13. CTP:D-fructose-6-phosphate 1-phosphotransferase, EC 2.7.1.11
   CTP + D-fructose-6-phosphate -> H+ + CDP + D-fructose-1,6-bisphosphate  (cytosol)
   Genes: PRDB01000001_1_343 or PRDB01000002_1_207
   KEGG R00767; MetaNetX MNXR106674

14. UTP:D-fructose-6-phosphate 1-phosphotransferase, EC 2.7.1.11
   UTP + D-fructose-6-phosphate -> H+ + UDP + D-fructose-1,6-bisphosphate  (cytosol)
   Genes: PRDB01000001_1_343 or PRDB01000002_1_207
   KEGG R00769; MetaNetX MNXR106676

15. ITP:D-fructose-6-phosphate 1-phosphotransferase, EC 2.7.1.11
   ITP + D-fructose-6-phosphate -> H+ + IDP + D-fructose-1,6-bisphosphate  (cytosol)
   Genes: PRDB01000001_1_343 or PRDB01000002_1_207
   KEGG R00770; MetaNetX MNXR106677

16. D-glucose-6-phosphate aldose-ketose-isomerase, EC 5.3.1.9
   D-glucose-6-phosphate <-> D-fructose-6-phosphate  (cytosol)
   Genes: PRDB01000001_1_521
   KEGG R00771; MetaNetX MNXR106678

17. beta-D-Glucose 6-phosphate ketol-isomerase, EC 5.3.1.9
   beta-D-Glucose 6-phosphate <-> D-fructose-6-phosphate  (cytosol)
   Genes: PRDB01000001_1_521

18. ITP:D-fructose 6-phosphotransferase, EC 2.7.1.1, 2.7.1.2
   D-Fructose + ITP -> H+ + IDP + D-fructose-6-phosphate  (cytosol)
   Genes: PRDB01000009_1_21
   KEGG R00876; MetaNetX MNXR106729

19. dATP:D-fructose 6-phosphotransferase, EC 2.7.1.1, 2.7.1.2
   D-Fructose + dATP -> H+ + D-fructose-6-phosphate + dADP  (cytosol)
   Genes: PRDB01000009_1_21
   KEGG R01140; MetaNetX MNXR106836

20. ATP:D-mannose 6-phosphotransferase, EC 2.7.1.1, 2.7.1.2
   ATP + D-Mannose -> H+ + ADP + D-mannose-6-phosphate  (cytosol)
   Genes: PRDB01000009_1_21
   KEGG R01326; MetaNetX MNXR95795

21. ITP:D-mannose 6-phosphotransferase, EC 2.7.1.1, 2.7.1.2
   ITP + D-Mannose -> H+ + IDP + D-mannose-6-phosphate  (cytosol)
   Genes: PRDB01000009_1_21
   KEGG R01327; MetaNetX MNXR105328

22. dATP:D-mannose 6-phosphotransferase, EC 2.7.1.1, 2.7.1.2
   dATP + D-Mannose -> H+ + D-mannose-6-phosphate + dADP  (cytosol)
   Genes: PRDB01000009_1_21
   KEGG R01330; MetaNetX MNXR105329

23. ATP:beta-D-glucose 6-phosphotransferase, EC 2.7.1.1, 2.7.1.2
   beta-D-Glucose + ATP -> H+ + ADP + beta-D-Glucose 6-phosphate  (cytosol)
   Genes: PRDB01000009_1_21
   KEGG R01600; MetaNetX MNXR107081

24. alpha-D-Glucose 6-phosphate ketol-isomerase, EC 5.3.1.9
   D-glucose-6-phosphate <-> beta-D-Glucose 6-phosphate  (cytosol)
   Genes: PRDB01000001_1_521

25. ATP:Sedoheptulose 7-phosphate 1-phosphotransferase, EC 2.7.1.11
   ATP + Sedoheptulose7-phosphate -> H+ + ADP + Sedoheptulose 1,7-bisphosphate  (cytosol)
   Genes: PRDB01000001_1_343 or PRDB01000002_1_207
   KEGG R01843; MetaNetX MNXR102510

26. CTP:Sedoheptulose 7-phosphate 1-phosphotransferase, EC 2.7.1.11
   CTP + Sedoheptulose7-phosphate -> H+ + CDP + Sedoheptulose 1,7-bisphosphate  (cytosol)
   Genes: PRDB01000001_1_343 or PRDB01000002_1_207

27. UTP:Sedoheptulose 7-phosphate 1-phosphotransferase, EC 2.7.1.11
   UTP + Sedoheptulose7-phosphate -> H+ + UDP + Sedoheptulose 1,7-bisphosphate  (cytosol)
   Genes: PRDB01000001_1_343 or PRDB01000002_1_207

28. ITP:Sedoheptulose 7-phosphate 1-phosphotransferase, EC 2.7.1.11
   ITP + Sedoheptulose7-phosphate -> H+ + IDP + Sedoheptulose 1,7-bisphosphate  (cytosol)
   Genes: PRDB01000001_1_343 or PRDB01000002_1_207

29. ATP:D-glucosamine 6-phosphotransferase, EC 2.7.1.1, 2.7.1.2
   ATP + GLUM -> H+ + ADP + D-Glucosamine phosphate  (cytosol)
   Genes: PRDB01000009_1_21
   KEGG R01961; MetaNetX MNXR100613

30. ITP:D-glucosamine 6-phosphotransferase, EC 2.7.1.1, 2.7.1.2
   ITP + GLUM -> H+ + IDP + D-Glucosamine phosphate  (cytosol)
   Genes: PRDB01000009_1_21
   KEGG R01964; MetaNetX MNXR105330

31. dATP:D-glucosamine 6-phosphotransferase, EC 2.7.1.1, 2.7.1.2
   dATP + GLUM -> H+ + D-Glucosamine phosphate + dADP  (cytosol)
   Genes: PRDB01000009_1_21
   KEGG R01965; MetaNetX MNXR105331

32. ATP:D-hexose 6-phosphotransferase, EC 2.7.1.1, 2.7.1.2
   ATP + D-Hexose -> ADP + D-Hexose 6-phosphate  (cytosol)
   Genes: PRDB01000009_1_21
   KEGG R02848; MetaNetX MNXR107773

33. ITP:D-hexose 6-phosphotransferase, EC 2.7.1.1, 2.7.1.2
   ITP + D-Hexose -> IDP + D-Hexose 6-phosphate  (cytosol)
   Genes: PRDB01000009_1_21
   KEGG R02849; MetaNetX MNXR107774

34. dATP:D-hexose 6-phosphotransferase, EC 2.7.1.1, 2.7.1.2
   dATP + D-Hexose -> dADP + D-Hexose 6-phosphate  (cytosol)
   Genes: PRDB01000009_1_21
   KEGG R02850; MetaNetX MNXR107775

35. ATP:D-hexose 6-phosphotransferase, EC 2.7.1.1, 2.7.1.2
   ATP + Sorbitol -> H+ + ADP + Sorbitol 6-phosphate  (cytosol)
   Genes: PRDB01000009_1_21
   KEGG R02865; MetaNetX MNXR107786

36. ITP:D-hexose 6-phosphotransferase, EC 2.7.1.1, 2.7.1.2
   ITP + Sorbitol -> H+ + IDP + Sorbitol 6-phosphate  (cytosol)
   Genes: PRDB01000009_1_21
   KEGG R02867; MetaNetX MNXR107788

37. dATP:D-hexose 6-phosphotransferase, EC 2.7.1.1, 2.7.1.2
   Sorbitol + dATP -> H+ + dADP + Sorbitol 6-phosphate  (cytosol)
   Genes: PRDB01000009_1_21
   KEGG R02868; MetaNetX MNXR107789

38. ATP:D-tagatose-6-phosphate 1-phosphotransferase, EC 2.7.1.11
   ATP + D-Tagatose 6-phosphate -> H+ + ADP + D-Tagatose 1,6-biphosphate  (cytosol)
   Genes: PRDB01000001_1_343 or PRDB01000002_1_207
   KEGG R03236; MetaNetX MNXR102509

39. CTP:D-Tagatose 6-phosphate 1-phosphotransferase, EC 2.7.1.11
   CTP + D-Tagatose 6-phosphate -> H+ + CDP + D-Tagatose 1,6-biphosphate  (cytosol)
   Genes: PRDB01000001_1_343 or PRDB01000002_1_207
   KEGG R03237; MetaNetX MNXR108039

40. UTP:D-Tagatose 6-phosphate 1-phosphotransferase, EC 2.7.1.11
   UTP + D-Tagatose 6-phosphate -> H+ + UDP + D-Tagatose 1,6-biphosphate  (cytosol)
   Genes: PRDB01000001_1_343 or PRDB01000002_1_207
   KEGG R03238; MetaNetX MNXR108040

41. ITP:D-Tagatose 6-phosphate 1-phosphotransferase, EC 2.7.1.11
   ITP + D-Tagatose 6-phosphate -> H+ + IDP + D-Tagatose 1,6-biphosphate  (cytosol)
   Genes: PRDB01000001_1_343 or PRDB01000002_1_207
   KEGG R03239; MetaNetX MNXR108041

42. D-glucose transport in via proton symport
   D-Glucose [extracellular space] + H+ [extracellular space] -> H+ [cytosol] + D-Glucose [cytosol]
   Genes: PRDB01000001_1_1030 or PRDB01000001_1_177 or PRDB01000001_1_768 or PRDB01000004_1_23 or PRDB01000009_1_177 or PRDB01000014_1_41 or PRDB01000020_1_11
   MetaNetX MNXR100238

43. ATP:D-glucose 6-phosphotransferase, EC 2.7.1.1, 2.7.1.2
   D-Glucose + ATP -> H+ + ADP + D-glucose-6-phosphate  (cytosol)
   Genes: PRDB01000009_1_21
   KEGG R00299; MetaNetX MNXR100612

44. ITP:D-glucose 6-phosphotransferase, EC 2.7.1.1, 2.7.1.2
   D-Glucose + ITP -> H+ + D-glucose-6-phosphate + IDP  (cytosol)
   Genes: PRDB01000009_1_21
   KEGG R00725; MetaNetX MNXR105324

45. dATP:D-glucose 6-phosphotransferase, EC 2.7.1.1, 2.7.1.2
   D-Glucose + dATP -> H+ + D-glucose-6-phosphate + dADP  (cytosol)
   Genes: PRDB01000009_1_21
   KEGG R01139; MetaNetX MNXR105325

46. sn-glycerol-1-phosphate phosphohydrolase, EC 3.1.3.21
   H2O + DL-Glyceryl 1-phosphate -> Phosphate + H+ + Glycerol  (cytosol)
   KEGG R08658; MetaNetX MNXR112173

47. ITP:D-glucose 6-phosphotransferase, EC 2.7.1.1, 2.7.1.2
   ITP + ALPHA-D-GLUCOSE -> H+ + IDP + 6-O-phosphonato-alpha-D-glucopyranose  (cytosol)
   Genes: PRDB01000009_1_21

48. alpha-D-Glucose 6-phosphate ketol-isomerase, EC 5.3.1.9
   6-O-phosphonato-alpha-D-glucopyranose <-> 6-O-phosphonato-beta-D-fructofuranose  (cytosol)
   Genes: PRDB01000001_1_521

49. CTP:D-fructose-6-phosphate 1-phosphotransferase, EC 2.7.1.11
   CTP + 6-O-phosphonato-beta-D-fructofuranose -> H+ + CDP + 1,6-di-O-phosphonato-beta-D-fructofuranose  (cytosol)
   Genes: PRDB01000001_1_343 or PRDB01000002_1_207

50. UTP:D-fructose-6-phosphate 1-phosphotransferase, EC 2.7.1.11
   UTP + 6-O-phosphonato-beta-D-fructofuranose -> H+ + UDP + 1,6-di-O-phosphonato-beta-D-fructofuranose  (cytosol)
   Genes: PRDB01000001_1_343 or PRDB01000002_1_207

51. ITP:D-fructose-6-phosphate 1-phosphotransferase, EC 2.7.1.11
   ITP + 6-O-phosphonato-beta-D-fructofuranose -> H+ + IDP + 1,6-di-O-phosphonato-beta-D-fructofuranose  (cytosol)
   Genes: PRDB01000001_1_343 or PRDB01000002_1_207

52. ATP:D-fructose-6-phosphate 1-phosphotransferase, EC 2.7.1.11
   ATP + 6-O-phosphonato-beta-D-fructofuranose -> H+ + ADP + 1,6-di-O-phosphonato-beta-D-fructofuranose  (cytosol)
   Genes: PRDB01000001_1_343 or PRDB01000002_1_207

53. ITP:D-glucose 6-phosphotransferase, EC 2.7.1.1, 2.7.1.2
   beta-D-Glucose + ITP -> H+ + IDP + beta-D-Glucose 6-phosphate  (cytosol)
   Genes: PRDB01000009_1_21

54. ATP:D-fructose 6-phosphotransferase, EC 2.7.1.1, 2.7.1.2
   ATP + D-Fructose -> H+ + ADP + 6-O-phosphonato-beta-D-fructofuranose  (cytosol)
   Genes: PRDB01000006_1_285 or PRDB01000008_1_246 or PRDB01000009_1_21

55. ITP:D-fructose 6-phosphotransferase, EC 2.7.1.1, 2.7.1.2
   D-Fructose + ITP -> H+ + IDP + 6-O-phosphonato-beta-D-fructofuranose  (cytosol)
   Genes: PRDB01000009_1_21

56. dATP:D-glucose 6-phosphotransferase, EC 2.7.1.1, 2.7.1.2
   dATP + ALPHA-D-GLUCOSE -> H+ + dADP + 6-O-phosphonato-alpha-D-glucopyranose  (cytosol)
   Genes: PRDB01000009_1_21

57. dATP:D-glucose 6-phosphotransferase, EC 2.7.1.1, 2.7.1.2
   beta-D-Glucose + dATP -> H+ + dADP + beta-D-Glucose 6-phosphate  (cytosol)
   Genes: PRDB01000009_1_21

58. dATP:D-fructose 6-phosphotransferase, EC 2.7.1.1, 2.7.1.2
   D-Fructose + dATP -> H+ + dADP + 6-O-phosphonato-beta-D-fructofuranose  (cytosol)
   Genes: PRDB01000009_1_21

59. ATP:D-mannose 6-phosphotransferase, EC 2.7.1.1, 2.7.1.2
   ATP + ALPHA-D-MANNOSE -> H+ + ADP + D-mannose-6-phosphate  (cytosol)
   Genes: PRDB01000009_1_21

60. ATP:D-mannose 6-phosphotransferase, EC 2.7.1.1, 2.7.1.2
   ATP + beta-D-Mannose -> H+ + ADP + D-mannose-6-phosphate  (cytosol)
   Genes: PRDB01000009_1_21

61. ITP:D-mannose 6-phosphotransferase, EC 2.7.1.1, 2.7.1.2
   ITP + ALPHA-D-MANNOSE -> H+ + IDP + D-mannose-6-phosphate  (cytosol)
   Genes: PRDB01000009_1_21

62. ITP:D-mannose 6-phosphotransferase, EC 2.7.1.1, 2.7.1.2
   ITP + beta-D-Mannose -> H+ + IDP + D-mannose-6-phosphate  (cytosol)
   Genes: PRDB01000009_1_21

63. dATP:D-mannose 6-phosphotransferase, EC 2.7.1.1, 2.7.1.2
   dATP + ALPHA-D-MANNOSE -> H+ + D-mannose-6-phosphate + dADP  (cytosol)
   Genes: PRDB01000009_1_21

64. dATP:D-mannose 6-phosphotransferase, EC 2.7.1.1, 2.7.1.2
   dATP + beta-D-Mannose -> H+ + D-mannose-6-phosphate + dADP  (cytosol)
   Genes: PRDB01000009_1_21

65. ATP:alpha-D-glucose 6-phosphotransferase, EC 2.7.1.1, 2.7.1.2
   ATP + ALPHA-D-GLUCOSE -> H+ + ADP + 6-O-phosphonato-alpha-D-glucopyranose  (cytosol)
   Genes: PRDB01000009_1_21

66. ATP:D-glucosamine 6-phosphotransferase, EC 2.7.1.1, 2.7.1.2
   ATP + beta-D-Glucosamine -> H+ + ADP + D-Glucosamine phosphate  (cytosol)
   Genes: PRDB01000009_1_21

67. ITP:D-glucosamine 6-phosphotransferase, EC 2.7.1.1, 2.7.1.2
   ITP + beta-D-Glucosamine -> H+ + IDP + D-Glucosamine phosphate  (cytosol)
   Genes: PRDB01000009_1_21

68. dATP:D-glucosamine 6-phosphotransferase, EC 2.7.1.1, 2.7.1.2
   dATP + beta-D-Glucosamine -> H+ + D-Glucosamine phosphate + dADP  (cytosol)
   Genes: PRDB01000009_1_21

69. ATP:D-fructose 6-phosphotransferase, EC 2.7.1.1, 2.7.1.2
   ATP + FRUCTOSE -> H+ + ADP + 6-O-phosphonato-beta-D-fructofuranose  (cytosol)
   Genes: PRDB01000006_1_285 or PRDB01000008_1_246 or PRDB01000009_1_21

70. alpha-glycerophosphatase, EC 3.1.3.21
   H2O + 2,3-dihydroxypropyl phosphate -> Phosphate + Glycerol  (cytosol)

Genes: PRDB01000009_1_21, PRDB01000001_1_343, PRDB01000002_1_207, PRDB01000006_1_285, PRDB01000008_1_246, PRDB01000001_1_521, PRDB01000001_1_62, PRDB01000015_1_159, PRDB01000015_1_160, PRDB01000004_1_10, PRDB01000004_1_194, PRDB01000029_1_5, PRDB01000001_1_1030, PRDB01000001_1_177, PRDB01000001_1_768, PRDB01000004_1_23, PRDB01000009_1_177, PRDB01000014_1_41, PRDB01000020_1_11